Valine, leucine and isoleucine biosynthesis in Leptotrichia buccalis C-1013-b
Subsystem of KBase model GCF_000023905.1, a genome-scale metabolic model of Leptotrichia buccalis C-1013-b. It holds 8 reactions and 7 genes.
The model file names no subsystems; reactions are grouped by the subsystem or pathway that their identifiers have in BiGG, VMH, KEGG or MetaCyc, so a group may be only a fragment of its pathway.

1. acetyl-CoA:3-methyl-2-oxobutanoate C-acetyltransferase (thioester-hydrolysing, carboxymethyl-forming), EC 2.3.3.13, 4.1.3.12
   H2O + Acetyl-CoA + 3-Methyl-2-oxobutanoate => CoA + H+ + 2-Isopropylmalate  (cytosol)
   Genes: LEBU_RS08645
   KEGG R01213

2. 2-Isopropylmalate hydro-lyase, EC 4.2.1.33
   2-Isopropylmalate <=> H2O + 2-Isopropylmaleate  (cytosol)
   Genes: LEBU_RS08540 or LEBU_RS08545 or (LEBU_RS08545 and LEBU_RS08540)
   KEGG R03968

3. 3-Isopropylmalate hydro-lyase, EC 4.2.1.33
   3-Isopropylmalate <=> H2O + 2-Isopropylmaleate  (cytosol)
   Genes: LEBU_RS08540 or LEBU_RS08545 or (LEBU_RS08545 and LEBU_RS08540)
   KEGG R04001

4. (S)-2-Aceto-2-hydroxybutanoate:NADP+ oxidoreductase (isomerizing), EC 1.1.1.86, 5.4.99.3
   2-Aceto-2-hydroxybutanoate <=> (R)-3-Hydroxy-3-methyl-2-oxopentanoate  (cytosol)
   Genes: LEBU_RS08405
   KEGG R05069

5. (R)-2,3-Dihydroxy-3-methylpentanoate:NADP+ oxidoreductase (isomerizing), EC 1.1.1.86
   NADP + 2,3-Dihydroxy-3-methylvalerate <=> NADPH + H+ + (R)-3-Hydroxy-3-methyl-2-oxopentanoate  (cytosol)
   Genes: LEBU_RS08405
   KEGG R05068

6. 3-Isopropylmalate:NAD+ oxidoreductase, EC 1.1.1.85
   NAD + 3-Isopropylmalate <=> NADH + H+ + 2-isopropyl-3-oxosuccinate  (cytosol)
   Genes: LEBU_RS08490 and LEBU_RS08440
   KEGG R04426

7. (R)-2,3-Dihydroxy-3-methylpentanoate hydro-lyase, EC 4.2.1.9
   2,3-Dihydroxy-3-methylvalerate => H2O + 3MOP  (cytosol)
   Genes: LEBU_RS08685
   KEGG R05070

8. (R)-2,3-Dihydroxy-3-methylbutanoate:NADP+ oxidoreductase (isomerizing), EC 1.1.1.86
   NADP + 2,3-Dihydroxy-isovalerate <=> NADPH + H+ + 2-Oxo-3-hydroxyisovalerate  (cytosol)
   Genes: LEBU_RS08405
   KEGG R04440